One subsystem of 2026.10 (emmamglass/ProbioticsAndWomensHealth), a genome-scale metabolic model of Thermoactinomyces vulgaris: 10 reactions and 14 genes.
The model file names no subsystems; reactions are grouped by the subsystem or pathway that their identifiers have in BiGG, VMH, KEGG or MetaCyc, so a group may be only a fragment of its pathway.
The model names genes by KEGG entries, such as dau:Daud_2046. These are probably homologs, not this organism's own genes.

reaction | equation | compartment | EC | gene rule | PMID
5'-deoxy-5-fluorocytidine aminohydrolase | 5'-Deoxy-5-fluorocytidine + H2O + H+ ⇌ Doxifluridine + NH3 | cytosol | 3.5.4.5 | dau:Daud_2046 or tvu:AB849_009245 | -
ATP:5-fluorouridine 5'-phosphotransferase | 5-Fluorouridine + ATP ⇌ 5-Fluorouridine monophosphate + ADP + H+ | cytosol | 2.7.1.48 | tvu:AB849_006935 | -
6-Methylthiopurine 5'-Monophosphate Ribonucleotide:Diphosphate Phospho-D-Ribosyltransferase | 6-Methylmercaptopurine + PRPP ⇌ 6-Methylthioinosine-5'-monophosphate + PPi + H+ | cytosol | 2.4.2.8 | tvu:AB849_004255 | -
6-Thioinosine 5'-Monophosphate:Diphosphate Phospho-D-Ribosyltransferase | Mercaptopurine + PRPP ⇌ 6-Thioinosine 5'-monophosphate + PPi + H+ | cytosol | 2.4.2.8 | tvu:AB849_004255 | -
6-thioinosine 5'-monophosphate:NAD+ oxidoreductase | 6-Thioinosine 5'-monophosphate + H2O + NAD ⇌ 6-Thioxanthine 5'-monophosphate + NADH + H+ | cytosol | 1.1.1.205 | tvu:AB849_004820 or ftu:FTT_1317c or nia:A8C56_17420 or mig:Metig_1011 or tpep:A0127_03025 or stur:STURON_00105 | -
6-Thioxanthine 5'-Monophosphate:L-Glutamine Amido-Ligase (Amp-Forming) | H2O + ATP + L-Glutamine + 6-Thioxanthine 5'-monophosphate ⇌ 6-Thioguanosine monophosphate + PPi + AMP + L-Glutamate + 3 H+ | cytosol | 6.3.5.2 | tvu:AB849_003085 or chv:CHELV3228_0390 | -
6-Thioguanosine Monophosphate:Diphosphate Phospho-D-Ribosyltransferase | Thioguanine + PRPP ⇌ PPi + H+ + 6-Thioguanosine monophosphate | cytosol | 2.4.2.8 | tvu:AB849_004255 | -
acetyl-CoA:acetylhydrazine N-acetyltransferase | Acetylhydrazine + Acetyl-CoA → Diacetylhydrazine + CoA | cytosol | 2.3.1.5 | pbj:VN24_21995 | -
acetyl-CoA: isoniazid N-acetyltransferase | Isoniazid + Acetyl-CoA → N-Acetylisoniazid + CoA | cytosol | 2.3.1.5 | pbj:VN24_21995 | -
ATP:5-fluorodeoxyuridine 5'-phosphotransferase | Floxuridine + ATP ⇌ 5-Fluorodeoxyuridine monophosphate + ADP + H+ | cytosol | 2.7.1.21 | tvu:AB849_005285 | -

Subsystem: Drug metabolism - other enzymes